657310.3 (emmamglass/Bacterial_Pathogens_GENRE_Database): Ascorbate and aldarate metabolism
Organism: Enterococcus faecalis
4 reactions and 15 genes.
The model file names no subsystems; reactions are grouped by the subsystem or pathway that their identifiers have in BiGG, VMH, KEGG or MetaCyc, so a group may be only a fragment of its pathway.
Identifiers like ene:ENT_03190 are KEGG genes, often of other species, which seem to stand in for this genome's matching genes.

- Glucurone + 2 H2O + NAD <-> D-Glucarate + NADH + 3 H+ in the cytosol. D-Glucuronolactone:NAD+ oxidoreductase (EC 1.2.1.3), encoded by ene:ENT_03190.
- L-Ascorbate + Protein N-pros-phosphohistidine <-> L-Ascorbate 6-phosphate + Protein histidine in the cytosol. rxn07486 (EC 2.7.1.69), encoded by dpm:FNV33_02195 or ess:ATZ33_10360 or bcir:C2I06_15950 or efa:EF1127 or spyh:L897_08345 or efi:OG1RF_10904 or efa:EF2965 or blh:BaLi_c05120 or ene:ENT_27110 or efa:EF1128 or vpn:A21D_03954.
- H2O + L-Ascorbate 6-phosphate <-> 3-keto-L-gulonate-6-phosphate in the cytosol. L-ascorbate 6-phosphate lactonase (EC 3.1.1.-), encoded by pbor:BSF38_01738 or efa:EF1125.
- L-Gulonolactone + H2O <-> Gulonate + H+ in the cytosol. L-Gulono-1,4-lactone lactonohydrolase (EC 3.1.1.17, 3.1.1.25), encoded by gim:F1728_26430.